Anaplerotic Reactions in Escherichia coli str. K-12 substr. MG1655
Subsystem of eco_Lim_v7 (matthewmoore1/Limonene-Project), a genome-scale metabolic model of Escherichia coli str. K-12 substr. MG1655. It holds 8 reactions and 10 genes.
The model file names no subsystems; reactions are grouped by the subsystem or pathway that their identifiers have in BiGG, VMH, KEGG or MetaCyc, so a group may be only a fragment of its pathway.

reaction | equation | compartment | EC | gene rule | PMID
Isocitrate lyase | Isocitrate => Glyoxylate + Succinate | cytoplasm | 4.1.3.1 | aceA [b4015] | -
malate synthase | Acetyl-CoA + Glyoxylate + H2O => CoA + H+ + L-Malate | cytoplasm | 2.3.3.9 | aceB [b4014] or glcB [b2976] | -
malic enzyme (NAD) | L-Malate + NAD+ => CO2 + NADH + Pyruvate | cytoplasm | 1.1.1.38, 1.1.1.39 | maeA [b1479] | -
malic enzyme (NADP) | L-Malate + NADP+ => CO2 + NADPH + Pyruvate | cytoplasm | 1.1.1.40 | maeB [b2463] | -
inorganic diphosphatase | H2O + Diphosphate => H+ + 2 Phosphate | cytoplasm | 3.6.1.1 | umpG [b2744] or ppa [b4226] or ppx [b2502] | -
inorganic triphosphatase | H2O + Inorganic triphosphate => H+ + Phosphate + Diphosphate | cytoplasm | 3.6.1.25 | ppx [b2502] or umpG [b2744] | -
phosphoenolpyruvate carboxylase | CO2 + H2O + Phosphoenolpyruvate => H+ + Oxaloacetate + Phosphate | cytoplasm | 4.1.1.31 | ppc [b3956] | -
phosphoenolpyruvate carboxykinase | ATP + Oxaloacetate => ADP + CO2 + Phosphoenolpyruvate | cytoplasm | 4.1.1.49 | pck [b3403] | -

Genes: aceA, aceB, glcB, maeA, maeB, umpG, ppa, ppx, ppc, pck